Tetracycline biosynthesis in Enterococcus faecalis D32
Subsystem of Path2Models BMID000000142199, a genome-scale metabolic model of Enterococcus faecalis D32. It holds 1 reaction and 4 genes.
The model assigns no subsystems; reactions are grouped by the KEGG pathway of their KEGG reaction, so a group may be only a fragment of its pathway. Arrows are two-way because the pipeline did not curate directions.

1. Acetyl-CoA:carbon-dioxide ligase (ADP-forming), EC 6.4.1.2
   H(+) + malonyl-CoA(5-) + ADP + phosphate <-> acetyl-CoA(4-) + ATP + bicarbonate  (intracellular)
   Genes: EFD32_2480 or EFD32_2481 or EFD32_2482 or EFD32_2484

Genes: EFD32_2480, EFD32_2481, EFD32_2482, EFD32_2484